A KEGG organism pathway
Organism: Lactococcus lactis subsp. lactis KLDS 4.0325 (Prokaryotes > Bacteria > Bacilli > Lactococcus)
Genes are placed on KEGG's reference pathway by orthology. The organism may not use every step.

[Reactions]
* Hydrogen sulfide => L-Cysteine. O-Acetyl-L-serine + Hydrogen sulfide <=> L-Cysteine + Acetate (R00897, EC 2.5.1.47). Catalysed by cysteine synthase: cysK (P620_03025), cysK (P620_04285).

This pathway is Sulfur cycle - Lactococcus lactis subsp. lactis KLDS 4.0325.
KEGG pathway lld01320
Class: Pathway map

[Modules complete in this genome]
* Cysteine biosynthesis, serine => cysteine (M00021)
